SRR9274948.asm1 (Gibbons-Lab/2021_microbiome_course_data): Pentose phosphate pathway
Organism: an organism or community that the file does not name
14 reactions and 12 genes.
The model file names no subsystems; reactions are grouped by the subsystem or pathway that their identifiers have in BiGG, VMH, KEGG or MetaCyc, so a group may be only a fragment of its pathway.

reaction | equation | compartment | EC | gene rule | PMID
Sedoheptulose 1,7-bisphosphate D-glyceraldehyde-3-phosphate-lyase | Sedoheptulose 1,7-bisphosphate <-> Dihydroxyacetone phosphate + D-Erythrose 4-phosphate | cytosol | 4.1.2.13 | k141_41_75 | -
Transaldolase | Glyceraldehyde 3-phosphate + Sedoheptulose 7-phosphate <-> D-Erythrose 4-phosphate + D-Fructose 6-phosphate | cytosol | 2.2.1.2 | k141_11_48 | -
Transketolase | D-Erythrose 4-phosphate + D-Xylulose 5-phosphate <-> D-Fructose 6-phosphate + Glyceraldehyde 3-phosphate | cytosol | 2.2.1.1 | k141_11_47 | -
Transketolase | Alpha-D-Ribose 5-phosphate + D-Xylulose 5-phosphate <-> Glyceraldehyde 3-phosphate + Sedoheptulose 7-phosphate | cytosol | 2.2.1.1 | k141_11_47 | -
Glucose 6-phosphate dehydrogenase | D-Glucose 6-phosphate + Nicotinamide adenine dinucleotide phosphate <-> 6-phospho-D-glucono-1,5-lactone + H+ + Nicotinamide adenine dinucleotide phosphate - reduced | cytosol | 1.1.1.363, 1.1.1.49 | k141_22_99 | -
6-phosphogluconolactonase | 6-phospho-D-glucono-1,5-lactone + H2O -> 6-Phospho-D-gluconate + H+ | cytosol | 3.1.1.31 | k141_22_101 or k141_22_99 or k141_66_158 | -
6-phosphogluconate dehydratase | 6-Phospho-D-gluconate -> 2-Dehydro-3-deoxy-D-gluconate 6-phosphate + H2O | cytosol | 4.2.1.12 | k141_33_6 | -
2-dehydro-3-deoxy-phosphogluconate aldolase | 2-Dehydro-3-deoxy-D-gluconate 6-phosphate -> Glyceraldehyde 3-phosphate + Pyruvate | cytosol | 4.1.2.14, 4.1.2.55 | - | -
Phosphogluconate dehydrogenase | 6-Phospho-D-gluconate + Nicotinamide adenine dinucleotide phosphate -> CO2 + Nicotinamide adenine dinucleotide phosphate - reduced + D-Ribulose 5-phosphate | cytosol | 1.1.1.351, 1.1.1.44 | k141_22_102 | -
Ribulose 5-phosphate 3-epimerase | D-Ribulose 5-phosphate <-> D-Xylulose 5-phosphate | cytosol | 5.1.3.1 | k141_51_12 | -
Phosphoketolase (xylulose-5-phosphate utilizing) | Phosphate + D-Xylulose 5-phosphate -> Acetyl phosphate + Glyceraldehyde 3-phosphate + H2O | cytosol | - | k141_0_21 | -
Ribose-5-phosphate isomerase | Alpha-D-Ribose 5-phosphate <-> D-Ribulose 5-phosphate | cytosol | 5.3.1.6 | k141_47_103 | -
Glucose 6 phosphate isomerase | D-Glucose 6-phosphate <-> Beta D glucose 6 phosphate | cytosol | 5.1.3.15, 5.3.1.9 | k141_23_28 | -
Beta-D-Glucose-6-phosphate NADP+ 1-oxoreductase | Beta D glucose 6 phosphate + Nicotinamide adenine dinucleotide phosphate -> 6-phospho-D-glucono-1,5-lactone + H+ + Nicotinamide adenine dinucleotide phosphate - reduced | cytosol | 1.1.1.363, 1.1.1.49 | k141_22_99 | -